One subsystem of 546269.21 (emmamglass/ProbioticsAndWomensHealth), a genome-scale metabolic model of Filifactor alocis ATCC 35896: 4 reactions and 4 genes.
The model file names no subsystems; reactions are grouped by the subsystem or pathway that their identifiers have in BiGG, VMH, KEGG or MetaCyc, so a group may be only a fragment of its pathway.
Gene identifiers with a prefix, such as faa:HMPREF0389_00143, appear to be sequence matches in KEGG and can belong to other species.

- BIOT + ATP -> Biotinyl-5-AMP + PPi in the cytosol. Biotin:CoA ligase (AMP-forming) (EC 6.2.1.11, 6.3.4.10, 6.3.4.11), encoded by faa:HMPREF0389_00143 or wci:WS105_0555.
- Apo-[carboxylase] + Biotinyl-5-AMP <-> Holo-[carboxylase] + AMP + 2 H+ in the cytosol. Biotinyl-5'-AMP:apo-[carboxylase] ligase (AMP-forming) (EC 6.3.4.10, 6.3.4.11, 6.3.4.15), encoded by faa:HMPREF0389_00143 or wci:WS105_0555.
- 8-Amino-7-oxononanoate + S-Adenosyl-L-methionine <-> S-Adenosyl-4-methylthio-2-oxobutanoate + 7-8-Diaminononanoate in the cytosol. 7,8-diaminonanoate transaminase (EC 2.6.1.62), encoded by faa:HMPREF0389_01613.
- CO2 + 7-8-Diaminononanoate + ATP -> Phosphate + Dethiobiotin + ADP + 3 H+ in the cytosol. 7,8-Diaminononanoate:carbon-dioxide cyclo-ligase (EC 6.3.3.3), encoded by faa:HMPREF0389_01612.

Genes: faa:HMPREF0389_01612, faa:HMPREF0389_00143, wci:WS105_0555, faa:HMPREF0389_01613

Subsystem: Biotin metabolism